Selenocompound metabolism in Marinomonas posidonica (strain CECT 7376 / NCIMB 14433 / IVIA-Po-181)
Subsystem of Path2Models BMID000000141365, a genome-scale metabolic model of Marinomonas posidonica (strain CECT 7376 / NCIMB 14433 / IVIA-Po-181). It holds 9 reactions and 11 genes.
The model assigns no subsystems; reactions are grouped by the KEGG pathway of their KEGG reaction, so a group may be only a fragment of its pathway. Arrows are two-way because the pipeline did not curate directions.

1. Hydrogen selenide:NADP+ oxidoreductase, EC 1.8.1.2, 1.8.1.9
   2 H(+) + 3 H2O + 3 NADP(+) + hydrogen selenide <=> 5 H(+) + selenous acid + 3 NADPH  (intracellular)
   Genes: Mar181_2551
   KEGG R03596

2. R09367
   H(+) + selenous acid + 4 glutathione <=> glutathione disulfide(2-) + 3 H2O + selenodiglutathione(2-)  (intracellular)
   KEGG R09367

3. L-selenocysteine selenide-lyase (L-alanine-forming), EC 4.4.1.16
   H(+) + L-alanine zwitterion + an oxidized electron acceptor + hydrogen selenide <=> AH2 + L-selenocysteine zwitterion  (intracellular)
   Genes: Mar181_2454 or Mar181_3521
   KEGG R03599

4. ATP:selenate adenylyltransferase, EC 2.7.7.4
   2 H(+) + selenic acid + ATP <=> 2 H(+) + diphosphate(3-) + adenosine 5'-phosphoselenate  (intracellular)
   Genes: Mar181_1773 or Mar181_1774 or MetaCyc_GI6N_1843_MONOMER or MetaCyc_GI6N_1844_MONOMER
   KEGG R04929

5. Selenomethionine:tRNAMet ligase (AMP-forming), EC 6.1.1.10
   diphosphate(3-) + AMP + Sem-tRNA(Met) <=> L-selenomethionine + ATP + tRNA(Met)  (intracellular)
   Genes: Mar181_2232
   KEGG R04773

6. 5-methyltetrahydropteroyltri-L-glutamate:L-selenohomocysteine Se-methyltransferase, EC 2.1.1.13, 2.1.1.14
   5 H(+) + L-selenomethionine + tetrahydropteroyltri-L-glutamate(4-) <=> 5 H(+) + selenohomocysteine + 5-methyltetrahydropteroyltri-L-glutamate(4-)  (intracellular)
   Genes: Mar181_1787
   KEGG R09365

7. Selenocystathionine L-homocysteine-lyase (deaminating), EC 4.4.1.8
   2 H(+) + NH4(+) + pyruvate + selenohomocysteine <=> 2 H(+) + L-selenocystathionine + H2O  (intracellular)
   Genes: Mar181_0745 or MetaCyc_GI6N_776_MONOMER
   KEGG R04941

8. Se-methyl-L-selenocysteine methaneselenol-lyase (deaminating; pyruvate-forming), EC 4.4.1.16
   H2O + Se-methyl-L-selenocysteine zwitterion <=> NH4(+) + pyruvate + methylselenol  (intracellular)
   Genes: Mar181_2454 or Mar181_3521
   KEGG R09366

9. methaneselenol:NADP+ oxidoreductase, EC 1.8.1.9
   2 H2O + 2 NADP(+) + methylselenol <=> 2 H(+) + Methylselenic acid + 2 NADPH  (intracellular)
   Genes: Mar181_2551
   KEGG R09372

Genes: Mar181_2551, Mar181_2232, Mar181_2454, Mar181_3521, Mar181_1773, Mar181_1774, MetaCyc_GI6N_1843_MONOMER, MetaCyc_GI6N_1844_MONOMER, Mar181_0745, MetaCyc_GI6N_776_MONOMER, Mar181_1787